Alginate biosynthesis in an organism or community that the file does not name
Subsystem of SRR9206206.asm1 (Gibbons-Lab/2021_microbiome_course_data), a genome-scale metabolic model of an organism or community that the file does not name. It holds 4 reactions and 2 genes.
The model file names no subsystems; reactions are grouped by the subsystem or pathway that their identifiers have in BiGG, VMH, KEGG or MetaCyc, so a group may be only a fragment of its pathway.

1. GDP mannose 6 dehydrogenase
   GDP-D-mannose + H2O + 2 NAD+ -> GDP D mannuronate + 3 H+ + 2 NADH  (cytosol)
   Genes: k141_1156_26

2. Prealginate biosynthesis from KT2440
   5 GDP D mannuronate [cytosol] + H2O [cytosol] -> 5 GDP [cytosol] + 5 H+ [periplasm] + Prealginate KT2440 beta 1 4 linked copolymers of beta D mannuronic acid 5 units [periplasm]

3. O Acetylation of Alginate  5 units   acetyl coa dependent
   5 Acetyl-CoA [cytosol] + Prealginate KT2440 beta 1 4 linked copolymers of beta D mannuronic acid 5 units [periplasm] -> Alginate 5 units of D mannuronate completelly acetylated [periplasm] + 5 CoA [cytosol]
   Genes: k141_823_7

4. Alginate secretion  AlgE dependent
   Alginate 5 units of D mannuronate completelly acetylated [periplasm] -> Alginate 5 units of D mannuronate completelly acetylated [extracellular space]